output_pathwaytools_HS (PaulineGHG/aucomana): putrescine degradation II
Organism: an organism or community that the file does not name
4 reactions and 4 genes.

reaction | equation | compartment | EC | gene rule | PMID
RXN0-3901: glutamate--putrescine ligase | putrescine + L-glutamate + ATP => H+ + γ-glutamyl-L-putrescine + ADP + phosphate | cytosol | - | EcHS_A1412 | -
RXN0-3921: gamma-glutamylputrescine oxidoreductase | γ-glutamyl-L-putrescine + H2O + dioxygen => 4-(γ-L-glutamylamino)butanal + hydrogen peroxide + ammonium | cytosol | - | EcHS_A1416 | -
RXN0-3922: gamma-glutamyl-gamma-aminobutyraldehyde dehydrogenase | 4-(γ-L-glutamylamino)butanal + NAD(P)+ + H2O => 4-(γ-L-glutamylamino)butanoate + NAD(P)H + 2 H+ | cytosol | - | EcHS_A1415 | -
RXN0-3942: gamma-glutamyl-gamma-aminobutyrate hydrolase | 4-(γ-L-glutamylamino)butanoate + H2O => L-glutamate + 4-aminobutanoate | cytosol | - | EcHS_A1413 | -